De Novo Triacylglycerol Biosynthesis TG(16:0/18:1(11Z)/18:2(9Z,12Z)) (SMP0065199, PW066209)

Organism: Mus musculus
Category: Metabolic

Reactions
1. NADH + Dihydroxyacetone phosphate + Hydrogen Ion => NAD + Glycerol 3-phosphate; catalysed by Glycerol-3-phosphate dehydrogenase [NAD(+)], cytoplasmic (Gpd1)
2. Palmityl-CoA + Glycerol 3-phosphate => Coenzyme A + LPA(16:0/0:0); catalysed by Glycerol-3-phosphate acyltransferase 1, mitochondrial (Gpam)
3. Transport: LPA(16:0/0:0) [Mitochondrial Outer Membrane] => LPA(16:0/0:0) [Endoplasmic Reticulum Membrane]
4. LPA(16:0/0:0) + cis-Vaccenoyl-CoA => Coenzyme A + PA(16:0/18:1(11Z)); catalysed by 1-acyl-sn-glycerol-3-phosphate acyltransferase beta (Agpat2)
5. Water + PA(16:0/18:1(11Z)) => DG(16:0/18:1(11Z)/0:0) + Phosphate; catalysed by Phosphatidate phosphatase LPIN1 (Lpin1)
6. Linoleoyl-CoA + DG(16:0/18:1(11Z)/0:0) => Coenzyme A + TG(16:0/18:1(11Z)/18:2(9Z,12Z)); catalysed by Diacylglycerol O-acyltransferase 1 (Dgat1)

Linked pathways
Glycolysis via Dihydroxyacetone phosphate

Proteins
Diacylglycerol O-acyltransferase 1 (Dgat1, Q9Z2A7); Glycerol-3-phosphate acyltransferase 1, mitochondrial (Gpam, Q61586); Phosphatidate phosphatase LPIN1 (Lpin1, Q91ZP3); 1-acyl-sn-glycerol-3-phosphate acyltransferase beta (Agpat2, Q8K3K7); Glycerol-3-phosphate dehydrogenase [NAD(+)], cytoplasmic (Gpd1, P13707)

Metabolites
Coenzyme A; DG(16:0/18:1(11Z)/0:0); Dihydroxyacetone phosphate; Glycerol 3-phosphate; Hydrogen Ion; LPA(16:0/0:0); Linoleoyl-CoA; NAD; NADH; PA(16:0/18:1(11Z)); Palmityl-CoA; Phosphate; TG(16:0/18:1(11Z)/18:2(9Z,12Z)); Water; cis-Vaccenoyl-CoA

Summary
A triglyceride (TG, triacylglycerol, TAG, or triacylglyceride) is an ester derived from glycerol and three fatty acids. Triglycerides are the main constituents of body fat in humans and other animals, as well as vegetable fat. They are also present in the blood to enable the bidirectional transference of adipose fat and blood glucose from the liver, and are a major component of human skin oils (Wikipedia). De novo biosynthesis of triglycerides is also known as the phosphatidic acid pathway, and it is mainly associated with the liver and adipose tissue. All membrane-localized enzymes are coloured dark green in the image. First, dihydroxyacetone phosphate (or glycerone phosphate) from glycolysis is used by the cytosolic enzyme glycerol-3-phosphate dehydrogenase [NAD(+)] to synthesize sn-glycerol 3-phosphate. Second, the mitochondrial outer membrane enzyme glycerol-3-phosphate acyltransferase esterifies an acyl-group to the sn-1 position of sn-glycerol 3-phosphate to form 1-acyl-sn-glycerol 3-phosphate (lysophosphatidic acid or LPA). The next three steps are localized to the endoplasmic reticulum membrane. The enzyme 1-acyl-sn-glycerol-3-phosphate acyltransferase converts LPA into phosphatidic acid (1,2-diacyl-sn-glycerol 3-phosphate) by esterifying an acyl-group to the sn-2 position of the glycerol backbone. Next, magnesium-dependent phosphatidate phosphatase catalyzes the conversion of phosphatidic acid into diacylglycerol. Last, the enzyme diacylglycerol O-acyltransferase synthesizes triacylglycerol from diacylglycerol and a fatty acyl-CoA.